A KEGG organism pathway
Organism: Neisseria gonorrhoeae FA 1090 (Prokaryotes > Bacteria > Betaproteobacteria > Neisseria)
Projected from a reference pathway through KEGG orthologs, so not all of it need apply to this organism.

Reactions:
* Succinate semialdehyde => Succinate. Succinate semialdehyde + NAD+ + H2O <=> Succinate + NADH + H+ (R00713, EC 1.2.1.16, 1.2.1.24). Catalysed by succinate-semialdehyde dehydrogenase / glutarate-semialdehyde dehydrogenase: gabD (NGO_1061); succinate-semialdehyde dehydrogenase: NGO_0665.
* Succinate semialdehyde => Succinate. Succinate semialdehyde + NADP+ + H2O <=> Succinate + NADPH + H+ (R00714, EC 1.2.1.16, 1.2.1.79). Catalysed by succinate-semialdehyde dehydrogenase / glutarate-semialdehyde dehydrogenase: gabD; succinate-semialdehyde dehydrogenase: NGO_0665.
* Succinate <=> Fumarate. Quinone + Succinate <=> Hydroquinone + Fumarate (R02164, EC 1.3.5.1). Catalysed by succinate dehydrogenase flavoprotein subunit: NGO_0921; succinate dehydrogenase iron-sulfur subunit: sdhB (NGO_0920); succinate dehydrogenase cytochrome b subunit: NGO_0923; succinate dehydrogenase membrane anchor subunit: NGO_0922.
* Pyruvate => (S)-2-Acetolactate. (S)-2-Acetolactate + CO2 <=> 2 Pyruvate (R00226, EC 2.2.1.6). Catalysed by acetolactate synthase I/II/III large subunit: NGO_1236; acetolactate synthase I/III small subunit: NGO_1235.
* (R)-Acetoin <=> (R,R)-Butane-2,3-diol. (R,R)-Butane-2,3-diol + NAD+ <=> (R)-Acetoin + NADH + H+ (R02946, EC 1.1.1.4). Catalysed by (R,R)-butanediol dehydrogenase / meso-butanediol dehydrogenase / diacetyl reductase: NGO_0186.
* Diacetyl => (R)-Acetoin. (R)-Acetoin + NAD+ <=> Diacetyl + NADH + H+ (R02855, EC 1.1.1.303). Catalysed by (R,R)-butanediol dehydrogenase / meso-butanediol dehydrogenase / diacetyl reductase: NGO_0186.
* meso-2,3-Butanediol <=> (S)-Acetoin. meso-2,3-Butanediol + NAD+ <=> (S)-Acetoin + NADH + H+ (R10504, EC 1.1.1.-). Catalysed by (R,R)-butanediol dehydrogenase / meso-butanediol dehydrogenase / diacetyl reductase: NGO_0186.

Name of this pathway: Butanoate metabolism - Neisseria gonorrhoeae FA 1090
KEGG pathway ngo00650
Class: Metabolism > Carbohydrate metabolism
